Plant polysaccharide degradation in Bacteroides cellulosilyticus DSM 14838
Subsystem of Bacteroides cellulosilyticus DSM 14838 (cgj-tang/MAMBO_MCMC_run), a genome-scale metabolic model of Bacteroides cellulosilyticus DSM 14838. It holds 18 reactions and 12 genes.
The model file names no subsystems; reactions are grouped by the subsystem or pathway that their identifiers have in BiGG, VMH, KEGG or MetaCyc, so a group may be only a fragment of its pathway.

- Arabinotriose + 2 H2O => 3 L-arabinose in the extracellular. arabinotriose arabinosidase (EC 3.2.1.55), encoded by 0000000.0.peg.3098 or (0000000.0.peg.4607 and 0000000.0.peg.619 and 0000000.0.peg.620) or 0000000.0.peg.4892.
- Arabinan, polymer of 1,5-a-L-linked arabinofuranose units substituted by 1,3 or 1,2 linked branches, MW ~ 15000 Da (REF: www.meg... <Preview truncated at 128 characters> + 100 H2O => 97 L-arabinose + D-Galactose + 2 D-Galacturonate + L-Rhamnose in the extracellular. Arabinan degradation, extracellular (EC 3.2.1.55), no gene assigned.
- Larch arabinogalactan, gal/ara 6:1, small amount of glcur, MW ~ 116000 + 659 H2O => 92 L-arabinose + 552 D-Galactose + 15 D-glucuronate + 15 H+ in the extracellular. Arabinogalactan degradation by beta-galactosidase, endo-arabinofuranosidase and beta-glucuronidase, extracellular/periplasmatic (EC 3.2.1.23, 3.2.1.99, 3.2.1.31), no gene assigned.
- Arabinoxylan, 30 xyl_D, 18 arab_L, 3 gal, 3 glc_D + 53 H2O => 18 L-arabinose + 3 D-Galactose + 3 D-glucose + 30 aldehydo-D-xylose in the extracellular. Arabinoxylan degradation, gut microbiota specific, no gene assigned.
- beta-glucans + 199999 H2O => 200000 D-glucose in the extracellular. beta-glucan degradation, assumed extracellular (EC 3.2.1.74), no gene assigned.
- Dextran 40, 1,6-alpha-D-Glucan + 40 H2O => 40 Maltose in the extracellular. alpha-dextrin endo-1,6-alpha-glucosidase/ pullulanase (EC 3.2.1.41), no gene assigned.
- H2O + Levanbiose => 2 D-Fructose in the cytosol. Intracellular endofructanase, no gene assigned.
- Carob galactomannan, Gal:Man ratio 22/78. 220 gal, 780 man assumed + 999 H2O => 220 D-Galactose + 780 D-Mannose in the extracellular. Galactomannan degradation, assumed extracellular, no gene assigned.
- Konjac glucomannan, MW 77,500 (PMID:17962981), Man:Glc ~ 2:1. -> 286 man, 143 glc_D + 428 H2O => 286 D-Galactose + 143 D-glucose in the extracellular. Glucomannan degradation, assumed extracellular, no gene assigned.
- 29 H2O + Chicory inulin, 30 monosaccharide units (29 fru, 1 glc) on average => 29 D-Fructose + D-glucose in the cytosol. Inulin degradation by beta-2->1-fructanase, no gene assigned.
- 249 H2O + Levan, 1000 fructose units => 250 Levantetraose in the extracellular. Extracellular levanase (EC 3.2.1.65), no gene assigned.
- H2O + Levantetraose => D-Fructose + Levantriose in the extracellular. Extracellular levanase (EC 3.2.1.65), no gene assigned.
- H2O + Levantriose => D-Fructose + Levanbiose in the extracellular. Extracellular levanase (EC 3.2.1.65), no gene assigned.
- H2O + Levanbiose => 2 D-Fructose in the extracellular. Extracellular levanase (EC 3.2.1.65), no gene assigned.
- 169 H2O + Lichenin from Icelandic moss, 170 glucose residues. DOI: 10.1039/JR9570001951 => 170 D-glucose in the extracellular. Lichenin degradation, assumed extracellular (EC 3.2.1.73), no gene assigned.
- H2O + Laminaribiose => 2 D-glucose in the extracellular. laminaribiase (extracellular) (EC 3.2.1.6), no gene assigned.
- H2O + Stachyose <=> D-Galactose + Raffinose in the cytosol. a-galactosidase (stachyose) (EC 3.2.1.22), encoded by 0000000.0.peg.1770 or (0000000.0.peg.1960 and 0000000.0.peg.1961) or 0000000.0.peg.4025 or 0000000.0.peg.4642 or 0000000.0.peg.4781 or 0000000.0.peg.5064.
- 1133 H2O + Xyluglucan, PMID:16663672, Fry SC 1989. 600 glc_D, 360 xyl_D, 108 gal, 60 fuc_L, 6 arab_L => 6 L-arabinose + 60 L-fucose + 108 D-Galactose + 600 D-glucose + 360 aldehydo-D-xylose in the extracellular. Xyluglucan degradation, gut microbiota specific, no gene assigned.